SRR22360838_bin.1 (ParkinsonLab/Chicken_microbiome): m-cresol degradation
Organism: an organism or community that the file does not name
8 reactions and 1 gene.

- H2O + NADP + p-Hydroxybenzaldehyde ⇌ 2 H+ + NADPH + 4-Hydroxybenzoate in the cytosol. 4-Hydroxybenzaldehyde:NADP+ oxidoreductase (EC 1.2.1.7), encoded by k141_2342_6984_8255.
- H2O + NADP + Benzaldehyde ⇌ 2 H+ + NADPH + Benzoate in the cytosol. benzaldehyde:NADP+ oxidoreductase (EC 1.2.1.7), encoded by k141_2342_6984_8255.
- H2O + NADP + p-Tolualdehyde ⇌ 2 H+ + NADPH + Toluate in the cytosol. p-Methylbenzaldehyde:NADP+ oxidoreductase (EC 1.2.1.7), encoded by k141_2342_6984_8255.
- H2O + NAD + p-Tolualdehyde ⇌ 2 H+ + NADH + Toluate in the cytosol. Benzaldehyde dehydrogenase (EC 1.2.1.7), encoded by k141_2342_6984_8255.
- H2O + NADP + o-Tolualdehyde ⇌ 2 H+ + NADPH + o-Toluate in the cytosol. rxn03934 (EC 1.2.1.7), encoded by k141_2342_6984_8255.
- H2O + NADP + m-Tolualdehyde ⇌ 2 H+ + NADPH + m-toluate in the cytosol. rxn03935 (EC 1.2.1.7), encoded by k141_2342_6984_8255.
- H2O + NAD + m-Tolualdehyde ⇌ 2 H+ + NADH + m-toluate in the cytosol. Benzaldehyde dehydrogenase (EC 1.2.1.7), encoded by k141_2342_6984_8255.
- H2O + NADP + 3-Hydroxybenzaldehyde ⇌ 2 H+ + NADPH + 3-Hydroxybenzoate in the cytosol. 3-hydroxybenzaldehyde:NADP+ oxidoreductase (EC 1.2.1.7), encoded by k141_2342_6984_8255.